Cofactor and Prosthetic Group Biosynthesis in Muricauda lutaonensis CC HSB 11
Subsystem of EMBL GEMs Muricauda lutaonensis CC HSB 11, a genome-scale metabolic model of Muricauda lutaonensis CC HSB 11. It holds 109 reactions and 94 genes.
The model file names no subsystems; reactions are grouped by the subsystem or pathway that their identifiers have in BiGG, VMH, KEGG or MetaCyc, so a group may be only a fragment of its pathway.

reaction | equation | compartment | EC | gene rule | PMID
ADCS: 4-amino-4-deoxychorismate synthase | Chorismate + L-Glutamine => 4-amino-4-deoxychorismate + L-Glutamate | cytosol | 2.6.1.85 | WP_045803009.1 or (WP_045802430.1 and WP_045803009.1) | -
ADCL: 4-aminobenzoate synthase | 4-amino-4-deoxychorismate => 4-Aminobenzoate + H+ + Pyruvate | cytosol | 4.1.3.38 | WP_045800575.1 or WP_045803009.1 | -
DHPS2: Dihydropteroate synthase | 4-Aminobenzoate + 6-hydroxymethyl-dihydropterin pyrophosphate => Dihydropteroate + Diphosphate | cytosol | 2.5.1.15 | WP_045801085.1 | -
DHFS: Dihydrofolate synthase | ATP + Dihydropteroate + L-Glutamate => ADP + 7,8-Dihydrofolate + H+ + Phosphate | cytosol | 6.3.2.17 | WP_045801255.1 | -
DHFR: Dihydrofolate reductase | 7,8-Dihydrofolate + H+ + NADPH <=> NADP+ + 5,6,7,8-Tetrahydrofolate | cytosol | 1.5.1.3 | WP_045802252.1 | -
DXPS: 1-deoxy-D-xylulose 5-phosphate synthase | Glyceraldehyde 3-phosphate + H+ + Pyruvate => CO2 + 1-deoxy-D-xylulose 5-phosphate | cytosol | 2.2.1.7 | WP_045801867.1 | -
PDX5PS: Pyridoxine 5'-phosphate synthase | 1-deoxy-D-xylulose 5-phosphate + NAD+ + O-Phospho-4-hydroxy-L-threonine => CO2 + H+ + 2 H2O + NADH + Pyridoxine 5'-phosphate + Phosphate | cytosol | - | WP_045801631.1 or (WP_045801631.1 and WP_045803374.1) | -
PDX5POi: Pyridoxine 5'-phosphate oxidase | O2 + Pyridoxine 5'-phosphate => Hydrogen peroxide + Pyridoxal 5'-phosphate | cytosol | 1.4.3.5 | WP_045802576.1 or WP_045802610.1 or WP_045803167.1 | -
ALATA_D2: D-alanine transaminase | D-Alanine + Pyridoxal 5'-phosphate => Pyridoxamine 5'-phosphate + Pyruvate | cytosol | - | WP_045803065.1 | -
HYPOE: Hypothetical enyme | H2O + Pyridoxamine 5'-phosphate => Phosphate + Pyridoxamine | cytosol | 3.1.3.74 | - | -
PYAM5PO: Pyridoxamine 5'-phosphate oxidase | H2O + O2 + Pyridoxamine 5'-phosphate => Hydrogen peroxide + Ammonium + Pyridoxal 5'-phosphate | cytosol | 1.4.3.5 | WP_045802576.1 or WP_045802610.1 or WP_045803167.1 | -
ALATA_L2: Alanine transaminase | L-Alanine + Pyridoxal 5'-phosphate => Pyridoxamine 5'-phosphate + Pyruvate | cytosol | - | WP_045803065.1 | -
GLUCYS: Gamma-glutamylcysteine synthetase | ATP + L-Cysteine + L-Glutamate => ADP + Gamma-L-Glutamyl-L-cysteine + H+ + Phosphate | cytosol | 6.3.2.2 | - | -
GTHS: Glutathione synthetase | ATP + Gamma-L-Glutamyl-L-cysteine + Glycine => ADP + Reduced glutathione + H+ + Phosphate | cytosol | 6.3.2.3 | WP_084598240.1 | -
GLUTRS: Glutamyl-tRNA synthetase | ATP + L-Glutamate + TRNA (Glu) => AMP + L-Glutamyl-tRNA(Glu) + Diphosphate | cytosol | 6.1.1.24 | WP_045801672.1 | -
GLUTRR: Glutamyl-tRNA reductase | L-Glutamyl-tRNA(Glu) + H+ + NADPH => L-Glutamate 1-semialdehyde + NADP+ + TRNA (Glu) | cytosol | 1.2.1.70 | WP_045801798.1 | -
G1SAT: Glutamate-1-semialdehyde aminotransferase | L-Glutamate 1-semialdehyde <=> 5-Amino-4-oxopentanoate | cytosol | 5.4.3.8 | WP_045801293.1 | -
PPBNGS: Porphobilinogen synthase | 2 5-Amino-4-oxopentanoate => H+ + 2 H2O + Porphobilinogen | cytosol | 4.2.1.24 | WP_045801795.1 | -
HMBS: Hydroxymethylbilane synthase | H2O + 4 Porphobilinogen => Hydroxymethylbilane + 4 Ammonium | cytosol | 4.3.1.8 | WP_045801797.1 | -
UPP3S: Uroporphyrinogen-III synthase | Hydroxymethylbilane => H2O + Uroporphyrinogen III | cytosol | 4.2.1.75 | WP_045802284.1 | -
UPP3MT: Uroporphyrinogen methyltransferase | 2 S-Adenosyl-L-methionine + Uroporphyrinogen III => 2 S-Adenosyl-L-homocysteine + Dihydrosirohydrochlorin + H+ | cytosol | 2.1.1.107 | WP_045802284.1 or WP_045802285.1 | -
SHCHD2: Sirohydrochlorin dehydrogenase (NAD) | Dihydrosirohydrochlorin + NAD+ => H+ + NADH + Sirohydrochlorin | cytosol | 1.3.1.76 | WP_045802284.1 or WP_045802285.1 | -
SHCHF: Sirohydrochlorin ferrochelatase | Fe2+ + Sirohydrochlorin => 3 H+ + Siroheme | cytosol | 4.99.1.4 | WP_045802284.1 or WP_045802285.1 | -
UPPDC1: Uroporphyrinogen decarboxylase (uroporphyrinogen III) | 4 H+ + Uroporphyrinogen III => 4 CO2 + Coproporphyrinogen III | cytosol | 4.1.1.37 | WP_045803315.1 | -
CPPPGO: Coproporphyrinogen oxidase (O2 required) | Coproporphyrinogen III + 2 H+ + O2 => 2 CO2 + 2 H2O + Protoporphyrinogen IX | cytosol | 1.3.3.3 | WP_045802019.1 or WP_045803313.1 | -
PPPGO: Protoporphyrinogen oxidase (aerobic) | 1.5 O2 + Protoporphyrinogen IX => 3 H2O + Protoporphyrin | cytosol | 1.3.3.4 | WP_045801819.1 or WP_045803110.1 | -
FCLT: Ferrochelatase | Fe2+ + Protoporphyrin => 2 H+ + Protoheme | cytosol | 4.99.1.1 | WP_045803317.1 | -
HEMEOS: Heme O synthase | Farnesyl diphosphate + H2O + Protoheme => Heme O + Diphosphate | cytosol | 2.5.1.- | WP_045802194.1 | -
CPPPGO2: Oxygen Independent coproporphyrinogen-III oxidase | 2 S-Adenosyl-L-methionine + Coproporphyrinogen III => 2 CO2 + 2 5'-Deoxyadenosine + 2 L-Methionine + Protoporphyrinogen IX | cytosol | 1.3.99.22 | WP_045802112.1 | -
5DOAN: 5'-deoxyadenosine nuclosidase | 5'-Deoxyadenosine + H2O => 5'-deoxyribose + Adenine | cytosol | - | - | -
OHPBAT: O-Phospho-4-hydroxy-L-threonine:2-oxoglutarate aminotransferase | L-Glutamate + 2-Oxo-3-hydroxy-4-phosphobutanoate <=> 2-Oxoglutarate + O-Phospho-4-hydroxy-L-threonine | cytosol | 2.6.1.52 | - | -
OXGDC2: 2-oxoglutarate decarboxylase | 2-Oxoglutarate + H+ + Thiamine diphosphate => CO2 + Succinate semialdehyde-thiamin diphosphate anion | cytosol | 4.1.1.71 | - | -
SHCHCS2: 2-succinyl-6-hydroxy-2,4-cyclohexadiene 1-carboxylate synthase | Isochorismate + Succinate semialdehyde-thiamin diphosphate anion => 2-Succinyl-6-hydroxy-2,4-cyclohexadiene-1-carboxylate + Pyruvate + Thiamine diphosphate | cytosol | - | WP_045802748.1 | -
SUCBZS: O-succinylbenzoate-CoA synthase | 2-Succinyl-6-hydroxy-2,4-cyclohexadiene-1-carboxylate => H2O + O-Succinylbenzoate | cytosol | 4.2.1.113 | - | -
SUCBZL: O-succinylbenzoate-CoA ligase | ATP + CoA + O-Succinylbenzoate => AMP + Diphosphate + O-Succinylbenzoyl-CoA | cytosol | 6.2.1.26 | WP_045802755.1 | -
NPHS: Naphthoate synthase | O-Succinylbenzoyl-CoA => CoA + 1,4-Dihydroxy-2-naphthoate | cytosol | 4.1.3.36 | WP_045802894.1 | -
DHNAOT: 1,4-dihydroxy-2-naphthoate octaprenyltransferase | 1,4-Dihydroxy-2-naphthoate + All-trans-Octaprenyl diphosphate => 2-Demethylmenaquinone 8 + CO2 + H+ + Diphosphate | cytosol | - | WP_045802752.1 | -
AMMQT8_2: S-adenosylmethione:2-demethylmenaquinone methyltransferase | 2-Demethylmenaquinone 8 + S-Adenosyl-L-methionine => S-Adenosyl-L-homocysteine + H+ + Menaquinone 8 | cytosol | - | WP_045801707.1 or WP_045802364.1 | -
DHNAOT4: 1,4-dihydroxy-2-naphthoate octaprenyltransferase | 1,4-Dihydroxy-2-naphthoate + H+ + All-trans-Octaprenyl diphosphate => 2-Demethylmenaquinol 8 + CO2 + Diphosphate | cytosol | 2.5.1.74 | WP_045802752.1 | -
AMMQLT8: S-adenosylmethione:2-demthylmenaquinole methyltransferase (menaquinone 8) | 2-Demethylmenaquinol 8 + S-Adenosyl-L-methionine => S-Adenosyl-L-homocysteine + H+ + Menaquinol 8 | cytosol | 2.1.1.163 | WP_045801241.1 or WP_045801707.1 or WP_045802344.1 or WP_045802364.1 | -
4HTHRS: 4-Hydroxy-L-threonine synthase | H2O + O-Phospho-4-hydroxy-L-threonine => 4-Hydroxy-L-threonine + Phosphate | cytosol | 4.2.3.1 | WP_045802613.1 | -
4HTHRK: 4-Hydroxy-L-threonine kinase | 4-Hydroxy-L-threonine + ATP => ADP + H+ + O-Phospho-4-hydroxy-L-threonine | cytosol | 2.7.1 | - | -
ASP1DC: Aspartate 1-decarboxylase | L-Aspartate + H+ => Beta-Alanine + CO2 | cytosol | 4.1.1.15 | WP_045800653.1 or WP_045801516.1 | -
PANTS: Pantothenate synthase | Beta-Alanine + ATP + (R)-Pantoate => AMP + H+ + (R)-Pantothenate + Diphosphate | cytosol | 6.3.2.1 | WP_045800826.1 or WP_045801515.1 | -
PNTK: Pantothenate kinase | ATP + (R)-Pantothenate => D-4'-Phosphopantothenate + ADP + H+ | cytosol | 2.7.1.33 | WP_045800765.1 or WP_045803262.1 | -
ASPO6: L-aspartate oxidase | L-Aspartate + O2 => H+ + Hydrogen peroxide + Iminoaspartate | cytosol | 1.4.3.16 | - | -
QULNS: Quinolinate synthase | Dihydroxyacetone phosphate + Iminoaspartate => 2 H2O + Phosphate + Quinolinate | cytosol | 2.5.1.72 | - | -
NNDPR: Nicotinate-nucleotide diphosphorylase (carboxylating) | 2 H+ + 5-Phospho-alpha-D-ribose 1-diphosphate + Quinolinate => CO2 + Nicotinate D-ribonucleotide + Diphosphate | cytosol | 2.4.2.19 | WP_045800601.1 | -
BTS2: Biotin synthase (ala-L producing) | L-Cysteine + Dethiobiotin => L-Alanine + Biotin + 2 H+ | cytosol | - | WP_045801501.1 | -
BTS3r: Biotin synthase | Dethiobiotin + 2 Sulfur <=> Biotin + Hydrogen sulfide | cytosol | 2.8.1.6 | - | -
BTS4: Biotin synthase | S-Adenosyl-L-methionine + Dethiobiotin + Sulfur => Biotin + 5'-Deoxyadenosine + H+ + L-Methionine | cytosol | 2.8.1.6 | WP_045801501.1 | -
DB4PS: 3,4-Dihydroxy-2-butanone-4-phosphate synthase | D-Ribulose 5-phosphate => 3,4-dihydroxy-2-butanone 4-phosphate + Formate + H+ | cytosol | 4.1.99.12 | WP_045803026.1 | -
RBFSa: Riboflavin synthase | 4-(1-D-Ribitylamino)-5-aminouracil + 3,4-dihydroxy-2-butanone 4-phosphate => 6,7-Dimethyl-8-(1-D-ribityl)lumazine + 2 H2O + Phosphate | cytosol | 2.5.1.78 | WP_045800778.1 or (WP_045800778.1 and WP_045801632.1) | -
RBFSb: Riboflavin synthase | 2 6,7-Dimethyl-8-(1-D-ribityl)lumazine => 4-(1-D-Ribitylamino)-5-aminouracil + Riboflavin | cytosol | 2.5.1.9 | WP_045800778.1 or (WP_045800778.1 and WP_045801632.1) | -
FLVR: Flavin reductase | H+ + NADPH + Riboflavin => NADP+ + Reduced riboflavin | cytosol | 1.5.1.41 | WP_045802433.1 | -
FLVRx: Flavin reductase (NAD) | H+ + NADH + Riboflavin => NAD+ + Reduced riboflavin | cytosol | 1.5.1.41 | WP_045802433.1 | -
RBFK: Riboflavin kinase | ATP + Riboflavin => ADP + FMN + H+ | cytosol | 2.7.1.26 | WP_045801972.1 | -
FMNAT: FMN adenylyltransferase | ATP + FMN + H+ => FAD + Diphosphate | cytosol | 2.7.7.2 | WP_045801972.1 | -
DHBSH_1: 2 3 dihydroxybenzoylserine hydrolase | 2,3-dihydroxybenzoylserine + H2O => 2,3-Dihydroxybenzoate + H+ + L-Serine | cytosol | - | - | -
DHBSr: 2,3-dihydroxybenzoate adenylate synthase | 2,3-Dihydroxybenzoate + ATP => (2,3-Dihydroxybenzoyl)adenylate + Diphosphate | cytosol | 2.7.7.58 | - | -
ENTCS_1: Enterochelin synthase | 3 (2,3-Dihydroxybenzoyl)adenylate + 3 L-seryl-AMP => 6 AMP + Enterochelin + 6 H+ | cytosol | - | - | -
SERASr: (L-seryl)adenylate synthase | ATP + H+ + L-Serine <=> Diphosphate + L-seryl-AMP | cytosol | - | - | -
E4PD: Erythrose 4-phosphate dehydrogenase | D-Erythrose 4-phosphate + H2O + NAD+ <=> 4-Phospho-D-erythronate + 2 H+ + NADH | cytosol | 1.2.1.72 | WP_045802389.1 or WP_045802628.1 | -
PERD: Erythronate 4-phosphate (4per) dehydrogenase | 4-Phospho-D-erythronate + NAD+ <=> H+ + NADH + 2-Oxo-3-hydroxy-4-phosphobutanoate | cytosol | 1.1.1.290 | WP_045801963.1 | -
GDPDPK: GDP diphosphokinase | ATP + GDP => AMP + H+ + Guanosine 3',5'-bis(diphosphate) | cytosol | 2.7.6.5 | WP_045800792.1 | -
PPGPPDP: Guanosine-3',5'-bis(diphosphate) 3'-diphosphatase | H2O + Guanosine 3',5'-bis(diphosphate) => GDP + Diphosphate | cytosol | 3.1.7.2 | WP_045803183.1 | -
GTHRDHpp: Glutathione hydralase (periplasmic) | Reduced glutathione + H2O => Cys-Gly + L-Glutamate | periplasm | 3.4.19, 3.4.19.13 | WP_045802960.1 | -
GTPCI: GTP cyclohydrolase I | GTP + H2O => 2-Amino-4-hydroxy-6-(erythro-1,2,3-trihydroxypropyl)dihydropteridine triphosphate + Formate + H+ | cytosol | 3.5.4.16 | WP_045801102.1 or WP_045802812.1 | -
DNTPPA: Dihydroneopterin triphosphate pyrophosphatase | 2-Amino-4-hydroxy-6-(erythro-1,2,3-trihydroxypropyl)dihydropteridine triphosphate + H2O => Dihydroneopterin monophosphate + H+ + Diphosphate | cytosol | 3.6.1.67 | WP_045802090.1 or WP_045802416.1 or WP_045802713.1 | -
DNMPPA: Dihydroneopterin monophosphate dephosphorylase | Dihydroneopterin monophosphate + H2O => Dihydroneopterin + Phosphate | cytosol | 3.6.1.- | WP_045802090.1 or WP_045802713.1 | -
DHNPA2r: Dihydroneopterin aldolase reversible | Dihydroneopterin <=> 6-hydroxymethyl dihydropterin + Glycolaldehyde | cytosol | 4.1.2.25 | WP_045801663.1 or WP_045803052.1 | -
HPPK2: 6-hydroxymethyl-dihydropterin pyrophosphokinase | 6-hydroxymethyl dihydropterin + ATP => 6-hydroxymethyl-dihydropterin pyrophosphate + AMP + H+ | cytosol | 2.7.6.3 | - | -
GTPCII2: GTP cyclohydrolase II (25drapp) | GTP + 3 H2O => 2,5-Diamino-6-(ribosylamino)-4-(3H)-pyrimidinone 5'-phosphate + Formate + 2 H+ + Diphosphate | cytosol | 3.5.4.25 | WP_045803026.1 | -
DHPPDA2: Diaminohydroxyphosphoribosylaminopryrimidine deaminase (25drapp) | 2,5-Diamino-6-(ribosylamino)-4-(3H)-pyrimidinone 5'-phosphate + H+ + H2O => 5-Amino-6-(5'-phosphoribosylamino)uracil + Ammonium | cytosol | 3.5.4.26 | WP_045803506.1 | -
APRAUR: 5-amino-6-(5-phosphoribosylamino)uracil reductase | 5-Amino-6-(5'-phosphoribosylamino)uracil + H+ + NADPH => 5-Amino-6-(5'-phosphoribitylamino)uracil + NADP+ | cytosol | 1.1.1.193 | WP_045803506.1 | -
PMDPHT: Pyrimidine phosphatase | 5-Amino-6-(5'-phosphoribitylamino)uracil + H2O => 4-(1-D-Ribitylamino)-5-aminouracil + Phosphate | cytosol | 3.1.3.- | - | -
GTPDPK: GTP diphosphokinase | ATP + GTP => AMP + Guanosine 3'-diphosphate 5'-triphosphate + H+ | cytosol | 2.7.6.5 | WP_045800792.1 | -
GDPTPDP: Guanosine 3'-diphosphate 5'-triphosphate 3'-diphosphatase | Guanosine 3'-diphosphate 5'-triphosphate + H2O => GTP + Diphosphate | cytosol | 3.1.7.2 | WP_045803183.1 | -
ICHORS: Isochorismate synthase | Chorismate <=> Isochorismate | cytosol | 5.4.4.2 | WP_052699029.1 | -
IPDDI: Isopentenyl-diphosphate D-isomerase | Isopentenyl diphosphate <=> Dimethylallyl diphosphate | cytosol | 5.3.3.2 | WP_045802463.1 or WP_045803117.1 | -
DMATT: Dimethylallyltranstransferase | Dimethylallyl diphosphate + Isopentenyl diphosphate => Geranyl diphosphate + Diphosphate | cytosol | 2.5.1.1 | WP_045802309.1 or WP_045803327.1 | -
GRTT: Geranyltranstransferase | Geranyl diphosphate + Isopentenyl diphosphate => Farnesyl diphosphate + Diphosphate | cytosol | 2.5.1.10 | WP_045802309.1 or WP_045802514.1 or WP_045803327.1 | -
OCTDPS: Octaprenyl pyrophosphate synthase | Farnesyl diphosphate + 5 Isopentenyl diphosphate => All-trans-Octaprenyl diphosphate + 5 Diphosphate | cytosol | 2.5.1.90 | WP_045802309.1 | -
UDCPDPS: Undecaprenyl diphosphate synthase | Farnesyl diphosphate + 8 Isopentenyl diphosphate => 8 Diphosphate + Undecaprenyl diphosphate | cytosol | 2.5.1, 2.5.1.31, 2.5.1. | WP_045802249.1 | -
LIPOCT: Lipoyl(octanoyl) transferase | H+ + Octanoyl-ACP (n-C8:0ACP) => Acyl carrier protein + Octanoate (protein bound) | cytosol | - | WP_045801278.1 | -
LIPOS: Lipoate synthase | [4Fe-4S] iron-sulfur cluster + 2 S-Adenosyl-L-methionine + H+ + NAD+ + Octanoate (protein bound) => [2Fe-2S] iron-sulfur cluster + 2 5'-Deoxyadenosine + 2 Fe2+ + Lipoate (protein bound) + 2 L-Methionine + NADH | cytosol | - | WP_045802390.1 | -
BTS5: Biotin synthase | [2Fe-2S] iron-sulfur cluster + S-Adenosyl-L-methionine + Dethiobiotin => [2Fe-1S] desulfurated iron-sulfur cluster + Biotin + 5'-Deoxyadenosine + H+ + L-Methionine | cytosol | - | WP_045801501.1 | -
I2FE2SR: ISC [2Fe-2S] regeneration | [2Fe-1S] desulfurated iron-sulfur cluster + IscS with bound sulfur + IscU scaffold protein => 4 H+ + IscS sulfur acceptor protein + IscU with bound [2Fe-2S] cluster | cytosol | - | - | -
ICYSDS: ISC Cysteine desulfuration | L-Cysteine + IscS sulfur acceptor protein => L-Alanine + IscS with bound sulfur | cytosol | - | WP_045800868.1 | -
I2FE2ST: ISC [2Fe-2S] Transfer | 4 H+ + IscU with bound [2Fe-2S] cluster => [2Fe-2S] iron-sulfur cluster + IscU scaffold protein | cytosol | - | - | -
S2FE2SR: SUF [2Fe-2S] regeneration | [2Fe-1S] desulfurated iron-sulfur cluster + ATP + H2O + SufBCD scaffold complex + SufSE with bound sulfur => ADP + 5 H+ + Phosphate + SufBCD with bound [2Fe-2S] cluster + SufSE sulfur acceptor complex | cytosol | - | WP_045801777.1 and WP_045801778.1 and WP_045801779.1 and WP_045801780.1 and WP_045801781.1 | -
S2FE2SS2: SUF [2Fe-2S] Synthesis II | ATP + FADH2 + 2 Fe2+ + H2O + SufBCD with bound [2Fe-2S] cluster + 2 SufSE with bound sulfur => ADP + FAD + 7 H+ + Phosphate + SufBCD with two bound [2Fe-2S] clusters + 2 SufSE sulfur acceptor complex | cytosol | - | - | -
S4FE4SR: SUF [4Fe-4S] Reduction | FADH2 + 2 H+ + SufBCD with two bound [2Fe-2S] clusters => FAD + SufBCD with bound [4Fe-4S] cluster | cytosol | - | WP_045801777.1 and WP_045801778.1 and WP_045801779.1 | -
S4FE4ST: SUF [4Fe-4S] Transfer | 4 H+ + SufBCD with bound [4Fe-4S] cluster => [4Fe-4S] iron-sulfur cluster + SufBCD scaffold complex | cytosol | - | - | -
SCYSDS: SUF Cysteine desulfuration | L-Cysteine + SufSE sulfur acceptor complex => L-Alanine + SufSE with bound sulfur | cytosol | - | (WP_045801428.1 and WP_045801781.1) or (WP_045801780.1 and WP_045801781.1) | -
MOHMT: 3-methyl-2-oxobutanoate hydroxymethyltransferase | 3-Methyl-2-oxobutanoate + H2O + 5,10-Methylenetetrahydrofolate => 2-Dehydropantoate + 5,6,7,8-Tetrahydrofolate | cytosol | 2.1.2.11 | WP_045803500.1 | -
DPR: 2-dehydropantoate 2-reductase | 2-Dehydropantoate + H+ + NADPH => NADP+ + (R)-Pantoate | cytosol | 1.1.1.169 | WP_045802994.1 | -
NADDP: NAD diphosphatase | H2O + NAD+ => AMP + 2 H+ + NMN | cytosol | 3.6.1.9 | WP_045803108.1 | -
NMNAT: Nicotinamide-nucleotide adenylyltransferase | ATP + H+ + NMN => NAD+ + Diphosphate | cytosol | 2.7.7.18 | WP_045801481.1 or WP_045801859.1 | -
NADK: NAD kinase | ATP + NAD+ => ADP + H+ + NADP+ | cytosol | 2.7.1.23 | WP_045803375.1 | -
NADS1: NAD synthase (nh3) | ATP + Deamino-NAD+ + Ammonium => AMP + H+ + NAD+ + Diphosphate | cytosol | 6.3.1.5 | WP_045802314.1 | -
NMNR: Nmn hydrolysis | H2O + NMN => Phosphate + N Ribosylnicotinamide C11H15N2O5 | extracellular space | 3.1.3.5 | WP_045801251.1 | -
NNAM: Nicotinamidase | H2O + Nicotinamide => Nicotinate + Ammonium | cytosol | 3.5.1.19 | WP_045800674.1 | -
PPCDC: Phosphopantothenoylcysteine decarboxylase | N-((R)-4-Phosphopantothenoyl)-L-cysteine + H+ => CO2 + Pantetheine 4'-phosphate | cytosol | 4.1.1.36 | WP_045803094.1 | -
PTPATi: Pantetheine-phosphate adenylyltransferase | ATP + H+ + Pantetheine 4'-phosphate => Dephospho-CoA + Diphosphate | cytosol | 2.7.7.3 | WP_045802419.1 | -
DPCOAK: Dephospho-CoA kinase | ATP + Dephospho-CoA => ADP + CoA + H+ | cytosol | 2.7.1.24 | WP_045803088.1 | -
PYDXK: Pyridoxal kinase | ATP + Pyridoxal => ADP + H+ + Pyridoxal 5'-phosphate | cytosol | 2.7.1.35 | - | -
TMK: Thiamine kinase | ATP + Thiamin => ADP + H+ + Thiamin monophosphate | cytosol | 2.7.1.89 | - | -
TMPK: Thiamine-phosphate kinase | ATP + Thiamin monophosphate => ADP + Thiamine diphosphate | cytosol | 2.7.4.16 | WP_045801773.1 | -